One subsystem of SRR9219911.asm1 (Gibbons-Lab/2021_microbiome_course_data), a genome-scale metabolic model of an organism or community that the file does not name: 195 reactions and 192 genes (part 1 of 2).
The model file names no subsystems; reactions are grouped by the subsystem or pathway that their identifiers have in BiGG, VMH, KEGG or MetaCyc, so a group may be only a fragment of its pathway.

- 2 hydroxy 3 methyl butanoate [cytosol] + H+ [cytosol] -> 2 hydroxy 3 methyl butanoate [extracellular space] + H+ [extracellular space]. 2 hydroxy 3 methylbutanoate transport, no gene assigned.
- 2 hydroxy 3 methyl pentanoate [cytosol] + H+ [cytosol] -> 2 hydroxy 3 methyl pentanoate [extracellular space] + H+ [extracellular space]. 2 hydroxy 3 methylpentanoate transport, no gene assigned.
- 2 Hydroxymethyl phenol [extracellular space] + H+ [extracellular space] <-> 2 Hydroxymethyl phenol [cytosol] + H+ [cytosol]. 2  hydroxymethyl phenol transport inout via proton symport, no gene assigned.
- 2-Phosphoglycolate [extracellular space] + H+ [extracellular space] <-> 2-Phosphoglycolate [cytosol] + H+ [cytosol]. 2 Phosphoglycolate transport inout via proton symport, no gene assigned.
- 3 AMP [extracellular space] + H+ [extracellular space] -> 3 AMP [cytosol] + H+ [cytosol]. 3  AMP transport inout via proton symport, no gene assigned.
- 3 CMP [extracellular space] + H+ [extracellular space] -> 3 CMP [cytosol] + H+ [cytosol]. 3  CMP transport in via proton symport, no gene assigned.
- 3 methylbutanoic acid [cytosol] + H+ [cytosol] <-> 3 methylbutanoic acid [extracellular space] + H+ [extracellular space]. 3 methylbutanoic acid transport H symport, no gene assigned.
- 3 UMP [extracellular space] + H+ [extracellular space] -> 3 UMP [cytosol] + H+ [cytosol]. 3  UMP transport in via proton symport, no gene assigned.
- 4-Hydroxy-benzyl alcohol [extracellular space] <-> 4-Hydroxy-benzyl alcohol [cytosol]. MNXR68734, no gene assigned.
- L Arabinitol [extracellular space] <-> L Arabinitol [cytosol]. L arabinitol transport via passive diffusion, no gene assigned.
- N-Acetyl-D-glucosamine [extracellular space] + Phosphoenolpyruvate [cytosol] -> N-Acetyl-D-glucosamine 6-phosphate [cytosol] + Pyruvate [cytosol]. N-Acetyl-D-glucosamine transport via PEP:Pyr PTS, encoded by k141_17_292 or (k141_16_229 and k141_16_230) or (k141_16_229 and k141_16_230 and k141_17_375).
- D-Galactose [extracellular space] + Phosphoenolpyruvate [cytosol] <-> D-Galactose 6-phosphate [cytosol] + Pyruvate [cytosol]. Galactose transport via PTS, encoded by k141_16_229 and k141_16_230 and k141_17_364.
- Lactose [extracellular space] + Phosphoenolpyruvate [cytosol] <-> Lactose-6-phosphate [cytosol] + Pyruvate [cytosol]. Lactose transport via PEP:Pyr PTS, encoded by k141_17_364.
- Ala-Gln [extracellular space] + ATP [cytosol] + H2O [cytosol] -> ADP [cytosol] + Ala-Gln [cytosol] + H+ [cytosol] + Phosphate [cytosol]. Dipeptide transport via ABC system ala-gln, encoded by k141_16_98.
- L-alanylglycine [extracellular space] + ATP [cytosol] + H2O [cytosol] -> ADP [cytosol] + L-alanylglycine [cytosol] + H+ [cytosol] + Phosphate [cytosol]. Dipeptide transport via ABC system ala-gly, encoded by k141_16_98.
- Ala-His [extracellular space] + ATP [cytosol] + H2O [cytosol] -> ADP [cytosol] + Ala-His [cytosol] + H+ [cytosol] + Phosphate [cytosol]. Dipeptide transport via ABC system ala-his, encoded by k141_16_98.
- Ala-Leu [extracellular space] + ATP [cytosol] + H2O [cytosol] -> ADP [cytosol] + Ala-Leu [cytosol] + H+ [cytosol] + Phosphate [cytosol]. Dipeptide transport via ABC system ala-leu, encoded by k141_16_98.
- Ala-L-Thr-L [extracellular space] + ATP [cytosol] + H2O [cytosol] -> ADP [cytosol] + Ala-L-Thr-L [cytosol] + H+ [cytosol] + Phosphate [cytosol]. Dipeptide transport via ABC system ala-thr, encoded by k141_16_98.
- L-Alanine [extracellular space] + ATP [cytosol] + H2O [cytosol] -> ADP [cytosol] + L-Alanine [cytosol] + H+ [cytosol] + Phosphate [cytosol]. L-alanine transport via ABC system, encoded by k141_0_5 or k141_0_6 or k141_28_48 or k141_28_49 or (k141_16_209 and k141_24_190).
- Arbutin [extracellular space] + Phosphoenolpyruvate [cytosol] -> Arbutin 6-phosphate [cytosol] + Pyruvate [cytosol]. Arbutin transport via PEPPyr PTS, encoded by (k141_16_229 and k141_16_230) or (k141_16_230 and k141_35_203) or (k141_16_229 and k141_16_230 and k141_35_318).
- L-Arabinose [extracellular space] + ATP [cytosol] + H2O [cytosol] -> ADP [cytosol] + L-Arabinose [cytosol] + H+ [cytosol] + Phosphate [cytosol]. L-arabinose transport via ABC system (EC 3.6.3.17), encoded by k141_35_109 and k141_35_110.
- L-Arabinose [extracellular space] + H+ [extracellular space] -> L-Arabinose [cytosol] + H+ [cytosol]. L-arabinose transport via proton symport, encoded by k141_35_110.
- L-Ascorbate [extracellular space] + Phosphoenolpyruvate [cytosol] -> L-ascorbate-6-phosphate [cytosol] + Pyruvate [cytosol]. L-ascorbate transport via PEP:Pyr PTS, encoded by k141_16_229 and k141_16_230 and k141_26_10 and k141_26_11.
- L-Aspartate [extracellular space] + ATP [cytosol] + H2O [cytosol] -> ADP [cytosol] + L-Aspartate [cytosol] + H+ [cytosol] + Phosphate [cytosol]. L-aspartate transport via ABC system (EC 3.6.3.21), encoded by k141_0_5 or k141_0_6 or k141_28_48 or k141_28_49 or (k141_0_47 and k141_28_49) or (k141_28_48 and k141_28_49).
- L-Aspartate [extracellular space] + H+ [extracellular space] -> L-Aspartate [cytosol] + H+ [cytosol]. L aspartate reversible transport via proton symport, encoded by k141_16_62.
- Beta-Alanine [extracellular space] + H+ [extracellular space] -> Beta-Alanine [cytosol] + H+ [cytosol]. Beta Alanine transport in via proton symport, encoded by k141_21_33.
- ATP [cytosol] + Biotin [extracellular space] + H2O [cytosol] -> ADP [cytosol] + Biotin [cytosol] + H+ [cytosol] + Phosphate [cytosol]. Biotin ABC transporter, encoded by k141_24_27 and k141_24_28 and k141_24_29.
- ATP [cytosol] + Cadmium [cytosol] + H2O [cytosol] -> ADP [cytosol] + Cadmium [extracellular space] + H+ [cytosol] + Phosphate [cytosol]. Cadmium transport out via ABC system (EC 3.6.3.3, 3.6.3.46), encoded by k141_0_49 or k141_16_29 or k141_17_416.
- ATP [cytosol] + Cellobiose [extracellular space] + H2O [cytosol] -> ADP [cytosol] + Cellobiose [cytosol] + H+ [cytosol] + Phosphate [cytosol]. Cellobiose transport via ATP transporter, encoded by k141_0_4 or k141_35_62.
- ATP [cytosol] + Choline sulfate [extracellular space] + H2O [cytosol] -> ADP [cytosol] + Choline sulfate [cytosol] + H+ [cytosol] + Phosphate [cytosol]. Choline sulfate transport in via ABC system, encoded by k141_28_21 and k141_28_22 and k141_28_23 and k141_28_24.
- 4-Cresol [cytosol] -> 4-Cresol [extracellular space]. Cresol transport via diffusion, no gene assigned.
- Cytosine [extracellular space] + H+ [extracellular space] -> Cytosine [cytosol] + H+ [cytosol]. Cytosine transport in via proton symport, encoded by k141_18_23 or k141_29_23.
- ATP [cytosol] + L-Cysteine [extracellular space] + H2O [cytosol] -> ADP [cytosol] + L-Cysteine [cytosol] + H+ [cytosol] + Phosphate [cytosol]. L-cysteine transport via ABC system (EC 3.6.3.21), encoded by k141_0_5 or k141_0_6 or k141_28_48 or k141_28_49 or (k141_28_48 and k141_28_49).
- Chloride [extracellular space] <-> Chloride [cytosol]. Major Facilitator(MFS) TCDB:2.A.1.14.6, encoded by k141_16_239.
- D-Alanine [extracellular space] + H+ [extracellular space] -> D-Alanine [cytosol] + H+ [cytosol]. D-alanine transport via proton symport, encoded by k141_21_33.
- Dodecanoate (n-C12:0) [periplasm] + H+ [periplasm] -> Dodecanoate (n-C12:0) [cytosol] + H+ [cytosol]. Dodecanoate transport via proton symport, no gene assigned.
- Dextrin [extracellular space] + H+ [extracellular space] -> Dextrin [cytosol] + H+ [cytosol]. Dextrin transport in via proton symport, no gene assigned.
- Dihydroxyacetone [extracellular space] <-> Dihydroxyacetone [cytosol]. Dihydroxyacetone transport via facilitated diffusion, encoded by k141_17_14.
- Ala L asp L [extracellular space] + ATP [cytosol] + H2O [cytosol] -> ADP [cytosol] + Ala L asp L [cytosol] + H+ [cytosol] + Phosphate [cytosol]. Dipeptide transport via ABC system  ala asp, encoded by k141_16_98 or (k141_28_63 and k141_28_64 and k141_28_65 and k141_33_15).
- ATP [cytosol] + Gly glu L [extracellular space] + H2O [cytosol] -> ADP [cytosol] + Gly glu L [cytosol] + H+ [cytosol] + Phosphate [cytosol]. Dipeptide transport via ABC system  gly glu, encoded by k141_16_98 or (k141_28_63 and k141_28_64 and k141_28_65 and k141_33_15).
- ATP [cytosol] + H2O [cytosol] + Met L ala L C8H16N2O3S [extracellular space] -> ADP [cytosol] + H+ [cytosol] + Met L ala L C8H16N2O3S [cytosol] + Phosphate [cytosol]. Dipeptide transport via ABC system  met ala, encoded by k141_16_98 or (k141_28_63 and k141_28_64 and k141_28_65 and k141_33_15).
- ATP [cytosol] + Gly asp L [extracellular space] + H2O [cytosol] -> ADP [cytosol] + Gly asp L [cytosol] + H+ [cytosol] + Phosphate [cytosol]. Dipeptide transport via ABC system  gly asp, encoded by k141_16_98 or (k141_28_63 and k141_28_64 and k141_28_65 and k141_33_15).
- ATP [cytosol] + Gly pro L C7H12N2O3 [extracellular space] + H2O [cytosol] -> ADP [cytosol] + Gly pro L C7H12N2O3 [cytosol] + H+ [cytosol] + Phosphate [cytosol]. Dipeptide transport via ABC system  gly pro L, encoded by k141_16_98 or (k141_28_63 and k141_28_64 and k141_28_65 and k141_33_15).
- ATP [cytosol] + Cys Gly [extracellular space] + H2O [cytosol] -> ADP [cytosol] + Cys Gly [cytosol] + H+ [cytosol] + Phosphate [cytosol]. Dipeptide transport via ABC system  cgly, encoded by k141_16_98 or (k141_28_63 and k141_28_64 and k141_28_65 and k141_33_15).
- Ala L glu L [extracellular space] + ATP [cytosol] + H2O [cytosol] -> ADP [cytosol] + Ala L glu L [cytosol] + H+ [cytosol] + Phosphate [cytosol]. Dipeptide transport via ABC system  ala glu, encoded by k141_16_98 or (k141_28_63 and k141_28_64 and k141_28_65 and k141_33_15).
- ATP [cytosol] + Gly asn L [extracellular space] + H2O [cytosol] -> ADP [cytosol] + Gly asn L [cytosol] + H+ [cytosol] + Phosphate [cytosol]. Dipeptide transport via ABC system  gly asn, encoded by k141_16_98 or (k141_28_63 and k141_28_64 and k141_28_65 and k141_33_15).
- 5'-deoxyribose [cytosol] -> 5'-deoxyribose [extracellular space]. 5-Deoxy-D-ribose transport by diffusion, no gene assigned.
- H+ [extracellular space] + D-Serine [extracellular space] -> H+ [cytosol] + D-Serine [cytosol]. D-serine transport via proton symport, encoded by k141_21_33.
- Ethanolamine [extracellular space] + H+ [extracellular space] -> Ethanolamine [cytosol] + H+ [cytosol]. Ethanolamine transport inout via proton symport, encoded by k141_17_281.
- ATP [cytosol] + Fe2+ [extracellular space] + H2O [cytosol] -> ADP [cytosol] + Fe2+ [cytosol] + H+ [cytosol] + Phosphate [cytosol]. Iron (II) transport via ABC system, encoded by k141_16_130 or k141_17_428 or k141_17_429 or k141_17_430 or k141_17_431 or (k141_16_129 and k141_16_130) or (k141_24_71 and k141_24_72 and k141_24_74) or (k141_17_431 and k141_24_71 and k141_24_72 and k141_24_73) or (k141_24_71 and k141_24_72 and k141_24_73 and k141_24_74).
- ATP [cytosol] + Fe(III)dicitrate [extracellular space] + H2O [cytosol] -> ADP [cytosol] + 2 Citrate [cytosol] + Iron (Fe3+) [cytosol] + H+ [cytosol] + Phosphate [cytosol]. Iron transport from ferric-dicitrate via ABC system, encoded by k141_24_71 and k141_24_72 and k141_24_74.
- Acetate [extracellular space] + Citrate [cytosol] -> Acetate [cytosol] + Citrate [extracellular space]. Citrate transport via acetate antiport, encoded by k141_21_132.
- Citrate [extracellular space] + H+ [extracellular space] + Magnesium [extracellular space] -> Citrate [cytosol] + H+ [cytosol] + Magnesium [cytosol]. Citrate transport in via Mg complex, encoded by k141_22_21.
- Magnesium [cytosol] <-> Magnesium [extracellular space]. Magnesium transport in/out via permease (no H+), encoded by k141_14_23 or k141_16_122 or k141_28_18 or k141_35_380.
- H+ [extracellular space] + Isocitrate [extracellular space] + Magnesium [extracellular space] -> H+ [cytosol] + Isocitrate [cytosol] + Magnesium [cytosol]. Isocitrate transport in via Mg complex, encoded by k141_22_21.
- ATP [cytosol] + H2O [cytosol] + Magnesium [extracellular space] -> ADP [cytosol] + H+ [cytosol] + Magnesium [cytosol] + Phosphate [cytosol]. Magnesium transport via ABC system (EC 3.6.3.2), encoded by k141_14_23 or k141_21_269.
- Citrate [extracellular space] + H+ [extracellular space] + Manganese [extracellular space] -> Citrate [cytosol] + H+ [cytosol] + Manganese [cytosol]. Citrate transport in via Mn complex, encoded by k141_22_21.
- 2 H+ [extracellular space] + Manganese [cytosol] -> 2 H+ [cytosol] + Manganese [extracellular space]. Mn2t, encoded by k141_17_37.
- ATP [cytosol] + H2O [cytosol] + Manganese [extracellular space] -> ADP [cytosol] + H+ [cytosol] + Manganese [cytosol] + Phosphate [cytosol]. Manganese transport via ABC system (EC 3.6.3.35), encoded by k141_0_44 or k141_24_155 or (k141_35_19 and k141_35_20) or (k141_35_19 and k141_35_20 and k141_35_21).
- H+ [extracellular space] + Manganese [extracellular space] -> H+ [cytosol] + Manganese [cytosol]. Manganese transport in via proton symport, encoded by k141_17_37.
- Citrate [extracellular space] + H+ [extracellular space] + Nickel [extracellular space] -> Citrate [cytosol] + H+ [cytosol] + Nickel [cytosol]. Citrate transport in via Ni complex, encoded by k141_22_21.
- Nickel [cytosol] <-> Nickel [extracellular space]. Nickel transport in/out via permease(noH+), no gene assigned.
- ATP [cytosol] + H2O [cytosol] + Nickel [extracellular space] -> ADP [cytosol] + H+ [cytosol] + Nickel [cytosol] + Phosphate [cytosol]. Nickel transport via ABC system (EC 3.6.3.24), encoded by k141_35_26 or (k141_15_119 and k141_8_6).
- Citrate [extracellular space] + Co2+ [extracellular space] + H+ [extracellular space] -> Citrate [cytosol] + Co2+ [cytosol] + H+ [cytosol]. Citrate transport in via Co complex, encoded by k141_22_21.
- Co2+ [cytosol] <-> Co2+ [extracellular space]. Cobalt (Co+2) transport via diffusion (extracellular to cytoplasm), encoded by k141_14_23 or k141_28_18.
- ATP [cytosol] + Co2+ [extracellular space] + H2O [cytosol] -> ADP [cytosol] + Co2+ [cytosol] + H+ [cytosol] + Phosphate [cytosol]. Cobalt transport via ABC system, encoded by k141_24_28 or k141_35_352 or (k141_24_27 and k141_24_28 and k141_24_29).
- Calcium [extracellular space] + Citrate [extracellular space] + H+ [extracellular space] -> Calcium [cytosol] + Citrate [cytosol] + H+ [cytosol]. Citrate transport in via Ca complex, encoded by k141_22_21.
- ATP [cytosol] + Calcium [cytosol] + H2O [cytosol] -> ADP [cytosol] + Calcium [extracellular space] + H+ [cytosol] + Phosphate [cytosol]. Calcium efflux  via ABC system (EC 3.6.3.8), encoded by k141_17_5 or k141_28_28.
- Citrate [extracellular space] + H+ [extracellular space] + Zinc [extracellular space] -> Citrate [cytosol] + H+ [cytosol] + Zinc [cytosol]. Citrate transport in via Zn complex, encoded by k141_22_21.
- ATP [cytosol] + 2 Citrate [extracellular space] + Iron (Fe3+) [extracellular space] + H2O [cytosol] -> ADP [cytosol] + 2 Citrate [cytosol] + Iron (Fe3+) [cytosol] + H+ [cytosol] + Phosphate [cytosol]. Iron  III  dicitrate transport via ABC system, encoded by (k141_17_262 and k141_24_155) or (k141_17_262 and k141_35_163) or (k141_24_71 and k141_24_72) or (k141_17_261 and k141_17_262 and k141_24_155) or (k141_17_261 and k141_17_262 and k141_35_163).
- ATP [cytosol] + Iron (Fe3+) [extracellular space] + H2O [cytosol] -> ADP [cytosol] + Iron (Fe3+) [cytosol] + H+ [cytosol] + Phosphate [cytosol]. Iron (III) transport via ABC system (EC 3.6.3.30), encoded by k141_17_262 or k141_21_250 or (k141_17_262 and k141_17_263) or (k141_17_262 and k141_24_155) or (k141_17_262 and k141_35_19) or (k141_21_144 and k141_35_365) or (k141_17_428 and k141_17_431 and k141_24_73).
- Formate [extracellular space] + H+ [extracellular space] -> Formate [cytosol] + H+ [cytosol]. Formate transport in via proton symport, encoded by k141_21_303 or k141_24_124.
- D-Fructose [extracellular space] + Phosphoenolpyruvate [cytosol] -> D-Fructose 1-phosphate [cytosol] + Pyruvate [cytosol]. D-fructose transport via PEP:Pyr PTS, encoded by k141_16_215 or k141_16_236 or k141_26_11 or (k141_15_92 and k141_18_4) or (k141_15_90 and k141_18_3 and k141_18_4) or (k141_16_229 and k141_16_230 and k141_16_236) or (k141_16_229 and k141_16_230 and k141_24_185) or (k141_16_229 and k141_16_230 and k141_24_186) or (k141_16_229 and k141_16_230 and k141_24_187) or (k141_18_3 and k141_18_4 and k141_24_185) or (k141_18_62 and k141_18_64 and k141_20_42) or (k141_20_40 and k141_20_41 and k141_20_42) or (k141_16_229 and k141_16_230 and k141_24_185 and k141_24_186 and k141_24_187 and k141_24_188).
- Galactitol [extracellular space] + Phosphoenolpyruvate [cytosol] -> Galactitol 1-phosphate [cytosol] + Pyruvate [cytosol]. Galactitol transport via PEP:Pyr PTS, encoded by k141_17_59 or (k141_16_229 and k141_16_230).
- D-Galacturonate [extracellular space] + H+ [extracellular space] -> D-Galacturonate [cytosol] + H+ [cytosol]. D-galacturonate transport via proton symport, reversible, encoded by k141_16_60.
- ATP [cytosol] + D-Galactose [extracellular space] + H2O [cytosol] -> ADP [cytosol] + D-Galactose [cytosol] + H+ [cytosol] + Phosphate [cytosol]. D-galactose transport via ABC system (EC 3.6.3.17), encoded by k141_21_157 and k141_21_263.
- D-Glucosamine [extracellular space] + Phosphoenolpyruvate [cytosol] -> D-Glucosamine 6-phosphate [cytosol] + Pyruvate [cytosol]. D-glucosamine transport via PEP:Pyr PTS, encoded by k141_16_2 or k141_17_292 or k141_17_298 or (k141_16_229 and k141_16_230) or (k141_16_229 and k141_16_230 and k141_17_375).
- D Gluconate [extracellular space] + H+ [extracellular space] -> D Gluconate [cytosol] + H+ [cytosol]. D gluconate transport via proton symport, no gene assigned.
- D-Gluconate [extracellular space] + H+ [extracellular space] -> D-Gluconate [cytosol] + H+ [cytosol]. D-gluconate transport via proton symport, reversible, encoded by k141_35_360.
- D-Glucuronate [extracellular space] + H+ [extracellular space] -> D-Glucuronate [cytosol] + H+ [cytosol]. D-glucuronate transport via proton symport, reversible, encoded by k141_16_60.
- ATP [cytosol] + D-Glucose [extracellular space] + H2O [cytosol] -> ADP [cytosol] + D-Glucose [cytosol] + H+ [cytosol] + Phosphate [cytosol]. D-glucose transport via ABC system (EC 3.6.3.17), encoded by k141_32_14 or (k141_1_50 and k141_21_143) or (k141_21_157 and k141_21_263) or (k141_1_50 and k141_35_109 and k141_35_110 and k141_35_111).
- D-Glucose [extracellular space] + Phosphoenolpyruvate [cytosol] -> D-Glucose 6-phosphate [cytosol] + Pyruvate [cytosol]. D-glucose transport via PEP:Pyr PTS, encoded by k141_16_2 or k141_17_292 or (k141_24_180 and k141_35_203) or (k141_16_229 and k141_16_230 and k141_17_375) or (k141_16_229 and k141_16_230 and k141_24_185) or (k141_16_229 and k141_16_230 and k141_24_186) or (k141_16_229 and k141_16_230 and k141_24_187) or (k141_16_229 and k141_16_230 and k141_17_375 and k141_1_60) or (k141_16_229 and k141_16_230 and k141_17_375 and k141_24_180).
- ATP [cytosol] + L-Glutamine [extracellular space] + H2O [cytosol] -> ADP [cytosol] + L-Glutamine [cytosol] + H+ [cytosol] + Phosphate [cytosol]. L-glutamine transport via ABC system (EC 3.6.3.21), encoded by k141_0_5 or k141_0_6 or k141_18_11 or k141_21_260 or k141_28_48 or k141_28_49 or (k141_0_46 and k141_0_47) or (k141_0_6 and k141_28_49) or (k141_0_7 and k141_28_48 and k141_28_49) or (k141_0_47 and k141_21_45 and k141_21_47 and k141_28_49).
- ATP [cytosol] + Beta-1,3/1,4-glucan (Barley, n=6, Glc beta1->3,4 Glc) [extracellular space] + H2O [cytosol] -> ADP [cytosol] + Beta-1,3/1,4-glucan (Barley, n=6, Glc beta1->3,4 Glc) [cytosol] + H+ [cytosol] + Phosphate [cytosol]. Glucan transport via ATP transporter, encoded by k141_17_228.
- ATP [cytosol] + Beta-1,3/1,4-glucan (Barley, n=4, Glc beta1->3,4 Glc) [extracellular space] + H2O [cytosol] -> ADP [cytosol] + Beta-1,3/1,4-glucan (Barley, n=4, Glc beta1->3,4 Glc) [cytosol] + H+ [cytosol] + Phosphate [cytosol]. Glucan transport via ATP transporter, encoded by k141_17_228.
- ATP [cytosol] + L-Glutamate [extracellular space] + H2O [cytosol] -> ADP [cytosol] + L-Glutamate [cytosol] + H+ [cytosol] + Phosphate [cytosol]. L-glutamate transport via ABC system (EC 3.6.3.21), encoded by k141_0_5 or k141_0_6 or k141_28_48 or k141_28_49 or (k141_0_47 and k141_28_49) or (k141_28_48 and k141_28_49).
- L-Glutamate [extracellular space] + H+ [extracellular space] -> L-Glutamate [cytosol] + H+ [cytosol]. L glutamate transport via proton symport  reversible, encoded by k141_16_260 or k141_16_62.
- L-Glutamate [extracellular space] + Sodium [extracellular space] -> L-Glutamate [cytosol] + Sodium [cytosol]. Na+/glutamate symport, encoded by k141_16_260 or k141_16_62.
- ATP [cytosol] + Glycine betaine [extracellular space] + H2O [cytosol] -> ADP [cytosol] + Glycine betaine [cytosol] + H+ [cytosol] + Phosphate [cytosol]. Glycine betaine transport via ABC system, encoded by k141_16_195 or (k141_16_195 and k141_16_196) or (k141_16_196 and k141_28_24) or (k141_28_21 and k141_28_24) or (k141_35_354 and k141_35_355) or (k141_28_21 and k141_28_22 and k141_28_23 and k141_28_24).
- ATP [cytosol] + Glycerol 3-phosphate [extracellular space] + H2O [cytosol] -> ADP [cytosol] + Glycerol 3-phosphate [cytosol] + H+ [cytosol] + Phosphate [cytosol]. Sn-Glycerol 3-phosphate transport via ABC system (EC 3.6.3.20), encoded by (k141_32_13 and k141_32_14) or (k141_1_50 and k141_35_109 and k141_35_110).
- ATP [cytosol] + Gly-Cys [extracellular space] + H2O [cytosol] -> ADP [cytosol] + Gly-Cys [cytosol] + Phosphate [cytosol]. Gly-Cys ABC transporters, encoded by k141_16_98.
- ATP [cytosol] + Gly-Gln [extracellular space] + H2O [cytosol] -> ADP [cytosol] + Gly-Gln [cytosol] + H+ [cytosol] + Phosphate [cytosol]. Dipeptide transport via ABC system gly-gln, encoded by k141_16_98.
- ATP [cytosol] + Glycine-glycine-glutamine tripeptide [extracellular space] + H2O [cytosol] -> ADP [cytosol] + Glycine-glycine-glutamine tripeptide [cytosol] + H+ [cytosol] + Phosphate [cytosol]. Tripeptide transport, encoded by k141_16_98.
- ATP [cytosol] + Gly-Leu [extracellular space] + H2O [cytosol] -> ADP [cytosol] + Gly-Leu [cytosol] + Phosphate [cytosol]. Gly-Leu ABC transporters, encoded by k141_16_98.
- ATP [cytosol] + Gly-Met [extracellular space] + H2O [cytosol] -> ADP [cytosol] + Gly-Met [cytosol] + H+ [cytosol] + Phosphate [cytosol]. Dipeptide transport via ABC system gly-met, encoded by k141_16_98.
- ATP [cytosol] + Gly-Phe [extracellular space] + H2O [cytosol] -> ADP [cytosol] + Gly-Phe [cytosol] + Phosphate [cytosol]. Gly-Phe ABC transporters, encoded by k141_16_98.
- ATP [cytosol] + Gly-Tyr [extracellular space] + H2O [cytosol] -> ADP [cytosol] + Gly-Tyr [cytosol] + Phosphate [cytosol]. Gly-Try ABC transporters, encoded by k141_16_98.
- ATP [cytosol] + Glycine [periplasm] + H2O [cytosol] -> ADP [cytosol] + Glycine [cytosol] + H+ [cytosol] + Phosphate [cytosol]. Glycine transport via ABC system, encoded by (k141_16_209 and k141_17_409) or (k141_0_5 and k141_21_45 and k141_21_48).
- ATP [cytosol] + Reduced glutathione [extracellular space] + H2O [cytosol] -> ADP [cytosol] + Reduced glutathione [cytosol] + H+ [cytosol] + Phosphate [cytosol]. Glutathione transport, encoded by k141_15_117 or k141_15_119 or (k141_28_48 and k141_28_49).
- Hydrogen sulfide [cytosol] <-> Hydrogen sulfide [extracellular space]. H2s transport (diffusion), spontaneous (no gene).
- ATP [cytosol] + H2O [cytosol] + Hexanesulfonate [extracellular space] -> ADP [cytosol] + H+ [cytosol] + Hexanesulfonate [cytosol] + Phosphate [cytosol]. Hexanesulfonate transport via ABC system, encoded by k141_25_16.
- ATP [cytosol] + H2O [cytosol] + L-Histidine [extracellular space] -> ADP [cytosol] + H+ [cytosol] + L-Histidine [cytosol] + Phosphate [cytosol]. L-histidine transport via ABC system (EC 3.6.3.21), encoded by k141_0_5 or k141_0_6 or k141_24_21 or k141_28_48 or k141_28_49.

Subsystem: Transport